One subsystem of target_model_Cluster15_nrps (kaist-sbml/gem), a genome-scale metabolic model of an organism or community that the file does not name: 10 reactions and 20 genes.

reaction | equation | compartment | EC | gene rule | PMID
polyribonucleotide:phosphate guanylyltransferase | Phosphate <-> RNA + GDP | cytoplasm | - | XNR_RS05605 | -
ATP:polynucleotide adenylyltransferase; | Diphosphate <-> RNA + ATP | cytoplasm | - | XNR_RS18385 or XNR_RS18390 or XNR_RS18610 or XNR_RS26635 | -
polyribonucleotide:phosphate adenylyltransferase | Phosphate <-> ADP + RNA | cytoplasm | - | XNR_RS05605 | -
GTP:RNA guanylyltransferase (DNA-directed); | Diphosphate <-> GTP + RNA | cytoplasm | - | XNR_RS18385 or XNR_RS18390 or XNR_RS18610 or XNR_RS26635 | -
GTP diphosphate-lyase (cyclizing; 3',5'-cyclic-GMP-forming) | 3',5'-Cyclic GMP + Diphosphate <-> GTP | cytoplasm | - | XNR_RS29280 or XNR_RS12885 | -
Deoxyguanosine 5'-triphosphate:DNA deoxynucleotidyltransferase (DNA-directed) | Diphosphate <-> dGTP + DNA | cytoplasm | - | XNR_RS27095 or XNR_RS16885 or XNR_RS01685 or XNR_RS03595 or XNR_RS24720 or XNR_RS25215 or XNR_RS24165 or XNR_RS23845 or XNR_RS14910 or XNR_RS25220 or XNR_RS14175 | -
Deoxyadenosine 5'-triphosphate:DNA deoxynucleotidyltransferase (DNA-directed) | Diphosphate <-> dATP + DNA | cytoplasm | - | XNR_RS27095 or XNR_RS16885 or XNR_RS01685 or XNR_RS03595 or XNR_RS24720 or XNR_RS25215 or XNR_RS24165 or XNR_RS23845 or XNR_RS14910 or XNR_RS25220 or XNR_RS14175 | -
Xanthosine-5'-phosphate:ammonia ligase (AMP-forming) | AMP + GMP + Diphosphate + 2 H+ <-> Xanthosine 5'-phosphate + ATP + Ammonium | cytoplasm | - | XNR_RS13025 | -
Urea amidohydrolase | Urea + 2 H+ + H2O <-> CO2 + 2 Ammonium | cytoplasm | - | XNR_RS22080 | -
ATP diphosphate-lyase (cyclizing; 3',5'-cyclic-AMP-forming) | ATP <-> cAMP + Diphosphate | cytoplasm | - | XNR_RS29280 or XNR_RS12885 | -

Genes: XNR_RS05605, XNR_RS18385, XNR_RS18390, XNR_RS18610, XNR_RS26635, XNR_RS29280, XNR_RS12885, XNR_RS27095, XNR_RS16885, XNR_RS01685, XNR_RS03595, XNR_RS24720, XNR_RS25215, XNR_RS24165, XNR_RS23845, XNR_RS14910, XNR_RS25220, XNR_RS14175, XNR_RS13025, XNR_RS22080

Subsystem: Purine metabolism